Gut microbiome atlas model msp_0985: Exchange and demand reactions
Organism: [Mycoplasma] sp. CAG:472 (metagenomic species pangenome msp_0985)
117 reactions.

Boundary reactions, boundary, both ways: Cl-; Cu2+; Mg; Ca2+; H2O; Fe2+; fe3; L-Alanine; L-Arginine; L-Asparagine; L-Aspartate; L-Cysteine; L-Glutamate; L-Glutamine; L-Histidine; L-Isoleucine; L-Leucine; L-Lysine; L-Methionine; L-Phenylalanine; L-Threonine; L-Tryptophan; L-Tyrosine; L-Valine; Glycine; L-Proline; Mn2+; Co2+; Folate; H+; Zn2+; L-Serine.
Boundary reactions, boundary, closed by default: Sulfate; NH3; O2; H2S; Cytidine; Cytosine; D-Alanine; Deoxyguanosine; Deoxyinosine; Deoxyuridine; Glycerol; GSH; Guanine; Homocysteine; L-Inositol; Ornithine; PPi; XAN; 5'-Deoxyadenosine; Calomide; Cbl; Cys-Gly; Dulcose; Glycolaldehyde; Methanol; N-Acetyl-D-glucosamine; Putrescine; Sorbitol; Spermidine; Taurine; Thiamin; Adenine; Nicotinamide; D-Glutamate; N-Acetyl-D-mannosamine; Siroheme; Menaquinone 7; 2-Demethylmenaquinone 8; Menaquinone 8; Ubiquinone-8; Nicotinamide ribonucleotide; 1,2-Diacyl-sn-glycerol dioctadecanoyl; Linolenate; Linoleate; H2O2; Sulfite.
Boundary reactions, boundary, leaves the system: Biomass; D-Lactate; Formate; L-Lactate; Propionate; CO2; Acetate; Succinate; (S,S)-2,3-Butanediol; Choline; Acetoacetate; Fumarate; Isovaleric acid.
Boundary reactions, boundary, enters the system: Phosphate; D-Glucose; Adenosine; AMP; Deoxyadenosine; Deoxycytidine; D-Ribose; Heme; HYXN; Inosine; LACT; L-Arabinose; Maltose; Niacin; Pyridoxal; Riboflavin; Sucrose; Thyminose; Uracil; Uridine; D-Arabinose; PAN; D-Fructose; D-Mannose; beta D-Galactose; Starch.